Murein Recycling in an organism or community that the file does not name
Subsystem of lane122s000516_shovill (franciscozorrilla/soil_auxo), a genome-scale metabolic model of an organism or community that the file does not name. It holds 26 reactions and 15 genes.
The model file names no subsystems; reactions are grouped by the subsystem or pathway that their identifiers have in BiGG, VMH, KEGG or MetaCyc, so a group may be only a fragment of its pathway.

1. L-alanyl-gamma-L-glutamate peptidase, EC 3.4.13.18
   L-alanine-L-glutamate + H2O -> L-Alanine + L-Glutamate  (cytosol)
   Genes: contig00002_120
   Rhea 29335, 29336; MetaNetX MNXR101011

2. Murein D,D-endopeptidase (murein5px4p) (periplasm)
   H2O + Two disacharide linked murein units, pentapeptide crosslinked tetrapeptide (A2pm->D-ala) (middle of chain) -> Two linked disacharide pentapeptide and tetrapeptide murein units (uncrosslinked, middle of chain)  (periplasm)
   Genes: contig00003_286 or contig00010_42
   MetaNetX MNXR101436

3. Murein D,D-endopeptidase (murein4px4px4p) (periplasm)
   H2O + Three disacharide linked murein units (tetrapeptide crosslinked tetrapeptide (A2pm->D-ala) & tetrapeptide corsslinked tetrapeptide (A2pm->D-ala)) (middle of chain) -> Three disacharide linked murein units (tetrapeptide crosslinked tetrapeptide (A2pm->D-ala), one uncrosslinked tetrapaptide) (middle of chain)  (periplasm)
   Genes: contig00003_286 or contig00010_42
   MetaNetX MNXR143211

4. Murein lytic transglycosylase (murein4px4p4p) (periplasm)
   Three disacharide linked murein units (tetrapeptide crosslinked tetrapeptide (A2pm->D-ala), one uncrosslinked tetrapaptide) (middle of chain) -> N-Acetyl-D-glucosamine(anhydrous)N-Acetylmuramyl-tetrapeptide + Two disacharide linked murein units, tetrapeptide corsslinked tetrapeptide (A2pm->D-ala) (middle of chain)  (periplasm)
   MetaNetX MNXR143248

5. N-Acetyl-D-glucosamine(anhydrous)N-Acetylmuramyl-tetrapeptide amidase (periplasm)
   N-Acetyl-D-glucosamine(anhydrous)N-Acetylmuramyl-tetrapeptide + H2O -> L-alanine-D-glutamate-meso-2,6-diaminoheptanedioate-D-alanine + N-Acetyl-D-glucosamine(anhydrous)N-Acetylmuramic acid  (periplasm)
   Genes: contig00004_16
   MetaNetX MNXR95546

6. Tetrapeptide (LalaDgluMdapDala) transport via ABC system (periplasm)
   L-alanine-D-glutamate-meso-2,6-diaminoheptanedioate-D-alanine [periplasm] + ATP [cytosol] + H2O [cytosol] -> L-alanine-D-glutamate-meso-2,6-diaminoheptanedioate-D-alanine [cytosol] + ADP [cytosol] + H+ [cytosol] + Phosphate [cytosol]
   Genes: contig00004_102 and contig00013_22 and contig00018_13
   MetaNetX MNXR95050

7. Tetrapeptide L,D-carboxypeptidase
   L-alanine-D-glutamate-meso-2,6-diaminoheptanedioate-D-alanine + H2O -> L-alanine-D-glutamate-meso-2,6-diaminoheptanedioate + D-Alanine  (cytosol)
   Genes: contig00012_3 or contig00013_25
   MetaNetX MNXR95049

8. UDP-N-acetylmuramate:L-alanyl-gamma-D-glutamyl-meso-diaminopimelate ligase
   L-alanine-D-glutamate-meso-2,6-diaminoheptanedioate + ATP + UDP-N-acetylmuramate -> ADP + H+ + Phosphate + UDP-N-acetylmuramoyl-L-alanyl-D-gamma-glutamyl-meso-2,6-diaminopimelate  (cytosol)
   MetaNetX MNXR143440

9. GlcNAc-anhMurNAc tetrapeptide transport in via proton symport (periplasm)
   N-Acetyl-D-glucosamine(anhydrous)N-Acetylmuramyl-tetrapeptide [periplasm] + H+ [periplasm] -> N-Acetyl-D-glucosamine(anhydrous)N-Acetylmuramyl-tetrapeptide [cytosol] + H+ [cytosol]
   MetaNetX MNXR95549

10. N-Acetyl-D-glucosamine(anhydrous)N-Acetylmuramyl-tetrapeptide amidase
   N-Acetyl-D-glucosamine(anhydrous)N-Acetylmuramyl-tetrapeptide + H2O -> L-alanine-D-glutamate-meso-2,6-diaminoheptanedioate-D-alanine + N-Acetyl-D-glucosamine(anhydrous)N-Acetylmuramic acid  (cytosol)
   Genes: contig00004_16
   MetaNetX MNXR95546

11. N-Acetyl-D-glucosamine(anhydrous)N-Acetylmuramyl beta -1,4-N-acetylglucosaminidase
   N-Acetyl-D-glucosamine(anhydrous)N-Acetylmuramic acid + H2O -> N-Acetyl-D-glucosamine + 1,6-anhydrous-N-Acetylmuramate  (cytosol)
   Genes: contig00004_277
   MetaNetX MNXR95550

12. N-acetylglucosamine kinase, EC 2.7.1.59
   N-Acetyl-D-glucosamine + ATP -> N-Acetyl-D-glucosamine 6-phosphate + ADP + H+  (cytosol)
   Rhea 17417, 17418; KEGG R01201; MetaNetX MNXR95249

13. 1,6-anhydrous-N-Acetylmuramate kinase
   1,6-anhydrous-N-Acetylmuramate + ATP + H2O -> N-acetylmuramate 6-phosphate + ADP + H+  (cytosol)
   Genes: contig00004_276
   MetaNetX MNXR95840

14. N-Acetyl-D-glucosamine(anhydrous)N-Acetylmuramyl-tetrapeptide L,D-carboxypeptidase
   N-Acetyl-D-glucosamine(anhydrous)N-Acetylmuramyl-tetrapeptide + H2O -> D-Alanine + N-Acetyl-D-glucosamine(anhydrous)N-Acetylmuramyl-tripeptide  (cytosol)
   Genes: contig00012_3 or contig00013_25
   MetaNetX MNXR95547

15. N-Acetyl-D-glucosamine(anhydrous)N-Acetylmuramyl-tripeptide amidase
   N-Acetyl-D-glucosamine(anhydrous)N-Acetylmuramyl-tripeptide + H2O -> L-alanine-D-glutamate-meso-2,6-diaminoheptanedioate + N-Acetyl-D-glucosamine(anhydrous)N-Acetylmuramic acid  (cytosol)
   Genes: contig00004_16
   MetaNetX MNXR95543

16. N-Acetyl-D-glucosamine(anhydrous)N-Acetylmuramyl-tripeptide beta -1,4-N-acetylglucosaminidase
   N-Acetyl-D-glucosamine(anhydrous)N-Acetylmuramyl-tripeptide + H2O -> N-Acetyl-D-glucosamine + 1,6-anhydrous-N-Acetylmuramyl-tripeptide  (cytosol)
   Genes: contig00004_277
   MetaNetX MNXR95544

17. Anhydrous-N-Acetylmuramyl-tripeptide amidase
   1,6-anhydrous-N-Acetylmuramyl-tripeptide + H2O -> L-alanine-D-glutamate-meso-2,6-diaminoheptanedioate + 1,6-anhydrous-N-Acetylmuramate  (cytosol)
   Genes: contig00004_16
   MetaNetX MNXR95792

18. N-Acetyl-D-glucosamine(anhydrous)N-Acetylmuramyl-tetrapeptide beta -1,4-N-acetylglucosaminidase
   N-Acetyl-D-glucosamine(anhydrous)N-Acetylmuramyl-tetrapeptide + H2O -> N-Acetyl-D-glucosamine + 1,6-anhydrous-N-Acetylmuramyl-tetrapeptide  (cytosol)
   Genes: contig00004_277
   MetaNetX MNXR95548

19. Anhydrous-N-Acetylmuramyl-tetrapeptide amidase
   1,6-anhydrous-N-Acetylmuramyl-tetrapeptide + H2O -> L-alanine-D-glutamate-meso-2,6-diaminoheptanedioate-D-alanine + 1,6-anhydrous-N-Acetylmuramate  (cytosol)
   Genes: contig00004_16
   MetaNetX MNXR95793

20. Anhydrous-N-Acetylmuramyl-tetrapeptide L,D-carboxypeptidase
   1,6-anhydrous-N-Acetylmuramyl-tetrapeptide + H2O -> D-Alanine + 1,6-anhydrous-N-Acetylmuramyl-tripeptide  (cytosol)
   Genes: contig00012_3 or contig00013_25
   MetaNetX MNXR95794

21. Murein D,D-endopeptidase (murein4px4p) (periplasm)
   H2O + Two disacharide linked murein units, tetrapeptide corsslinked tetrapeptide (A2pm->D-ala) (middle of chain) -> Two linked disacharide tetrapeptide murein units (uncrosslinked, middle of chain)  (periplasm)
   Genes: contig00003_286 or contig00010_42
   MetaNetX MNXR143210

22. Murein lytic transglycosylase (murein4p4p) (periplasm)
   Two linked disacharide tetrapeptide murein units (uncrosslinked, middle of chain) -> 2 N-Acetyl-D-glucosamine(anhydrous)N-Acetylmuramyl-tetrapeptide  (periplasm)
   MetaNetX MNXR143245

23. Murein L,D-endopeptidase (murein5px3p) (periplasm)
   H2O + Two disacharide linked murein units, pentapeptide corsslinked tripeptide (A2pm->A2pm) (middle of chain) -> Two linked disacharide pentapeptide and tripeptide murein units (uncrosslinked, middle of chain)  (periplasm)
   Genes: contig00001_297 or contig00002_464 or contig00008_37 or contig00016_12
   MetaNetX MNXR143243

24. Murein lytic transglycosylase (murein4p3p) (periplasm)
   Two linked disacharide tetrapeptide and tripeptide murein units (uncrosslinked, middle of chain) -> N-Acetyl-D-glucosamine(anhydrous)N-Acetylmuramyl-tripeptide + N-Acetyl-D-glucosamine(anhydrous)N-Acetylmuramyl-tetrapeptide  (periplasm)
   MetaNetX MNXR143246

25. N-Acetyl-D-glucosamine(anhydrous)N-Acetylmuramyl-tripeptide amidase (periplasm)
   N-Acetyl-D-glucosamine(anhydrous)N-Acetylmuramyl-tripeptide + H2O -> L-alanine-D-glutamate-meso-2,6-diaminoheptanedioate + N-Acetyl-D-glucosamine(anhydrous)N-Acetylmuramic acid  (periplasm)
   Genes: contig00004_16
   MetaNetX MNXR95543

26. Tripeptide (LalaDgluMdap) transport via ABC system (periplasm)
   L-alanine-D-glutamate-meso-2,6-diaminoheptanedioate [periplasm] + ATP [cytosol] + H2O [cytosol] -> L-alanine-D-glutamate-meso-2,6-diaminoheptanedioate [cytosol] + ADP [cytosol] + H+ [cytosol] + Phosphate [cytosol]
   Genes: contig00004_102 and contig00013_22 and contig00018_13
   MetaNetX MNXR94970

Genes: contig00004_102, contig00013_22, contig00018_13, contig00012_3, contig00013_25, contig00004_16, contig00004_277, contig00004_276, contig00002_120, contig00003_286, contig00010_42, contig00001_297, contig00002_464, contig00008_37, contig00016_12